One subsystem of ecModel_batch (SysBioChalmers/EnzymeConstrained_humanModels), a genome-scale metabolic model of Homo sapiens: 322 reactions and 71 genes (part 1 of 2).

1. HMR_7597
   alkyl-glycerone-3-phosphate + fatty acid-LD-TG2 pool -> 2-acyl-1-alkyl-sn-glycero-3-phosphate + H2O  (cytosol)

2. HMR_7601, EC 1.14.99.19
   1-alkyl-2-acylglycerophosphoethanolamine + H+ + NADPH + O2 -> 2 H2O + NADP+ + O-1-alk-1-enyl-2-acyl-sn-glycero-3-phosphoethanolamine  (cytosol)

3. (arm)
   ATP + glycerol -> pmet_HMR_0448  (mitochondria)
   Genes: GK5 or GK

4. (No1)
   pmet_HMR_0448 [mitochondria] + 1.6633e-07 prot_Q6ZS86 [extracellular] -> ADP [mitochondria] + H+ [mitochondria] + sn-glycerol-3-phosphate [mitochondria]
   Genes: GK5

5. (arm)
   acyl-CoA-CL pool + sn-glycerol-3-phosphate -> pmet_HMR_0579  (mitochondria)
   Genes: GPAM or GPAT3 or GPAT4

6. (No1)
   0.0030259 prot_Q9HCL2 [extracellular] + pmet_HMR_0579 [mitochondria] -> 1-acylglycerol-3P-CL pool [mitochondria] + CoA [mitochondria]
   Genes: GPAM

7. (arm)
   1-acylglycerol-3P-CL pool + acyl-CoA-CL pool -> pmet_HMR_0580  (mitochondria)
   Genes: ABHD5 or AGPAT4 or MBOAT2 or AGPAT5 or AGPAT3 or AGPAT2 or MBOAT1 or LCLAT1 or AGPAT1

8. (No1)
   1.4172e-07 prot_Q8WTS1 [extracellular] + pmet_HMR_0580 [mitochondria] -> CoA [mitochondria] + phosphatidate-CL pool [mitochondria]
   Genes: ABHD5

9. (arm)
   CTP + H+ + phosphatidate-CL pool -> pmet_HMR_0581  (mitochondria)
   Genes: CDS2 or CDS1

10. (No1)
   pmet_HMR_0581 [mitochondria] + 3.1141e-05 prot_O95674 [extracellular] -> CDP-diacylglycerol-CL pool [mitochondria] + PPi [mitochondria]
   Genes: CDS2

11. (No1)
   CDP-diacylglycerol-CL pool [mitochondria] + sn-glycerol-3-phosphate [mitochondria] + 2.3148e-05 prot_Q32NB8 [extracellular] -> CMP [mitochondria] + PGP-CL pool [mitochondria]
   Genes: PGS1

12. HMR_0584, EC 3.1.3.27
   H2O + PGP-CL pool -> PG-CL pool + Pi  (mitochondria)

13. (No1)
   CDP-diacylglycerol-CL pool [mitochondria] + PG-CL pool [mitochondria] + 67.7507 prot_Q9UJA2 [extracellular] -> CL pool [mitochondria] + CMP [mitochondria]
   Genes: CRLS1

14. (No2)
   pmet_HMR_0581 [mitochondria] + 3.1141e-05 prot_Q92903 [extracellular] -> CDP-diacylglycerol-CL pool [mitochondria] + PPi [mitochondria]
   Genes: CDS1

15. (No2)
   1.4172e-07 prot_Q9NRZ5 [extracellular] + pmet_HMR_0580 [mitochondria] -> CoA [mitochondria] + phosphatidate-CL pool [mitochondria]
   Genes: AGPAT4

16. (No3)
   1.4172e-07 prot_Q6ZWT7 [extracellular] + pmet_HMR_0580 [mitochondria] -> CoA [mitochondria] + phosphatidate-CL pool [mitochondria]
   Genes: MBOAT2

17. (No4)
   1.4172e-07 prot_Q9NUQ2 [extracellular] + pmet_HMR_0580 [mitochondria] -> CoA [mitochondria] + phosphatidate-CL pool [mitochondria]
   Genes: AGPAT5

18. (No5)
   1.4172e-07 prot_Q9NRZ7 [extracellular] + pmet_HMR_0580 [mitochondria] -> CoA [mitochondria] + phosphatidate-CL pool [mitochondria]
   Genes: AGPAT3

19. (No6)
   1.4172e-07 prot_O15120 [extracellular] + pmet_HMR_0580 [mitochondria] -> CoA [mitochondria] + phosphatidate-CL pool [mitochondria]
   Genes: AGPAT2

20. (No7)
   1.4172e-07 prot_Q6ZNC8 [extracellular] + pmet_HMR_0580 [mitochondria] -> CoA [mitochondria] + phosphatidate-CL pool [mitochondria]
   Genes: MBOAT1

21. (No8)
   1.4172e-07 prot_Q6UWP7 [extracellular] + pmet_HMR_0580 [mitochondria] -> CoA [mitochondria] + phosphatidate-CL pool [mitochondria]
   Genes: LCLAT1

22. (No9)
   1.4172e-07 prot_Q99943 [extracellular] + pmet_HMR_0580 [mitochondria] -> CoA [mitochondria] + phosphatidate-CL pool [mitochondria]
   Genes: AGPAT1

23. (No2)
   0.0030259 prot_Q53EU6 [extracellular] + pmet_HMR_0579 [mitochondria] -> 1-acylglycerol-3P-CL pool [mitochondria] + CoA [mitochondria]
   Genes: GPAT3

24. (No3)
   0.0030259 prot_Q86UL3 [extracellular] + pmet_HMR_0579 [mitochondria] -> 1-acylglycerol-3P-CL pool [mitochondria] + CoA [mitochondria]
   Genes: GPAT4

25. (No2)
   pmet_HMR_0448 [mitochondria] + 1.6633e-07 prot_P32189 [extracellular] -> ADP [mitochondria] + H+ [mitochondria] + sn-glycerol-3-phosphate [mitochondria]
   Genes: GK

26. (arm)
   ATP + glycerol -> pmet_HMR_0450  (cytosol)
   Genes: GK5 or GK

27. (No1)
   1.6633e-07 prot_Q6ZS86 [extracellular] + pmet_HMR_0450 [cytosol] -> ADP [cytosol] + H+ [cytosol] + sn-glycerol-3-phosphate [cytosol]
   Genes: GK5

28. (No1)
   sn-glycerol-3-phosphate [cytosol] + ubiquinone [mitochondria] + 8.3417e-06 prot_P43304 [extracellular] -> DHAP [cytosol] + ubiquinol [mitochondria]
   Genes: GPD2

29. (No1)
   DHAP [cytosol] + H+ [cytosol] + NADH [cytosol] + 1.1574e-06 prot_Q8N335 [extracellular] -> NAD+ [cytosol] + sn-glycerol-3-phosphate [cytosol]
   Genes: GPD1L

30. (No1)
   FAD [cytosol] + sn-glycerol-3-phosphate [cytosol] + 8.3417e-06 prot_P43304 [extracellular] -> DHAP [cytosol] + FADH2 [cytosol]
   Genes: GPD2

31. Phosphatidyl-CMP: Glycerophosphate Phosphatidyltransferase (No1)
   CDP-diacylglycerol-LD-PI pool [cytosol] + sn-glycerol-3-phosphate [cytosol] + 2.3148e-05 prot_Q32NB8 [extracellular] -> CMP [cytosol] + H+ [cytosol] + PGP-CL pool [cytosol]
   Genes: PGS1

32. Phosphatidylglycerol Phosphate Phosphatase (Homo Sapiens) (No1)
   H2O [cytosol] + PGP-CL pool [cytosol] + 1.0767e-06 prot_Q8WUK0 [extracellular] -> Pi [cytosol] + PG-CL pool [cytosol]
   Genes: PTPMT1

33. Cardiolipin Synthase (Homo Sapiens) (No1)
   CDP-diacylglycerol-LD-PI pool [cytosol] + PG-CL pool [cytosol] + 67.7507 prot_Q9UJA2 [extracellular] -> CL pool [cytosol] + CMP [cytosol] + H+ [cytosol]
   Genes: CRLS1

34. (No2)
   1.6633e-07 prot_P32189 [extracellular] + pmet_HMR_0450 [cytosol] -> ADP [cytosol] + H+ [cytosol] + sn-glycerol-3-phosphate [cytosol]
   Genes: GK

35. (No1)
   DHAP [peroxisome] + H+ [peroxisome] + NADH [peroxisome] + 1.1574e-06 prot_Q8N335 [extracellular] -> NAD+ [peroxisome] + sn-glycerol-3-phosphate [peroxisome]
   Genes: GPD1L

36. (arm)
   1-acylglycerol-3P-LD-PC pool + acyl-CoA-LD-PC pool -> pmet_HMR_0589  (cytosol)
   Genes: ABHD5 or AGPAT4 or MBOAT2 or AGPAT5 or AGPAT3 or AGPAT2 or MBOAT1 or LCLAT1 or AGPAT1

37. (No1)
   1.4172e-07 prot_Q8WTS1 [extracellular] + pmet_HMR_0589 [cytosol] -> CoA [cytosol] + phosphatidate-LD-PC pool [cytosol]
   Genes: ABHD5

38. (arm)
   H2O + phosphatidate-LD-PC pool -> pmet_HMR_0597  (cytosol)
   Genes: PLPP1 or LPIN2 or PLPPR2 or LPIN3 or LPIN1 or PLPP5 or PLPP4

39. (No1)
   7.8468e-07 prot_O14494 [extracellular] + pmet_HMR_0597 [cytosol] -> 1,2-diacylglycerol-LD-PC pool [cytosol] + Pi [cytosol]
   Genes: PLPP1

40. (arm)
   1,2-diacylglycerol-LD-PC pool + CDP-choline + H+ -> pmet_HMR_0625  (cytosol)
   Genes: CHPT1 or CEPT1

41. (No1)
   0.99562 prot_Q8WUD6 [extracellular] + pmet_HMR_0625 [cytosol] -> CMP [cytosol] + PC-LD pool [cytosol]
   Genes: CHPT1

42. (No1)
   PC-LD pool [cytosol] + serine [cytosol] + 0.00033333 prot_P48651 [extracellular] -> choline [cytosol] + PS-LD pool [cytosol]
   Genes: PTDSS1

43. (arm)
   ATP + choline -> pmet_HMR_0636  (cytosol)
   Genes: CHKB or CHKA

44. (No1)
   pmet_HMR_0636 [cytosol] + 3.6155e-06 prot_Q9Y259 [extracellular] -> ADP [cytosol] + H+ [cytosol] + phosphocholine [cytosol]
   Genes: CHKB

45. (No1)
   CTP [cytosol] + H+ [cytosol] + phosphocholine [cytosol] + 8.3417e-06 prot_P49585 [extracellular] -> CDP-choline [cytosol] + PPi [cytosol]
   Genes: PCYT1A

46. (arm)
   1,2-diacylglycerol-bile-PC pool + CDP-choline + H+ -> pmet_HMR_0468  (cytosol)
   Genes: CHPT1 or CEPT1

47. (No1)
   pmet_HMR_0468 [cytosol] + 0.99562 prot_Q8WUD6 [extracellular] -> bile-PC pool [cytosol] + CMP [cytosol]
   Genes: CHPT1

48. (No2)
   0.0046975 prot_Q9Y6K0 [extracellular] + pmet_HMR_0468 [cytosol] -> bile-PC pool [cytosol] + CMP [cytosol]
   Genes: CEPT1

49. (No2)
   pmet_HMR_0636 [cytosol] + 3.6155e-06 prot_P35790 [extracellular] -> ADP [cytosol] + H+ [cytosol] + phosphocholine [cytosol]
   Genes: CHKA

50. (No1)
   H+ [cytosol] + PS-LD pool [cytosol] + 0.0052083 prot_Q9UG56 [extracellular] -> CO2 [cytosol] + PE-LD pool [cytosol]
   Genes: PISD

51. (No1)
   PE-LD pool [cytosol] + serine [cytosol] + 0.00033333 prot_Q9BVG9 [extracellular] -> ethanolamine [cytosol] + PS-LD pool [cytosol]
   Genes: PTDSS2

52. (arm)
   ATP + ethanolamine -> pmet_HMR_0648  (cytosol)
   Genes: CHKB or CHKA or ETNK1

53. (No1)
   5.1071e-06 prot_Q9Y259 [extracellular] + pmet_HMR_0648 [cytosol] -> ADP [cytosol] + ethanolamine-phosphate [cytosol] + H+ [cytosol]
   Genes: CHKB

54. (No1)
   CTP [cytosol] + ethanolamine-phosphate [cytosol] + H+ [cytosol] + 0.0011111 prot_Q99447 [extracellular] -> CDP-ethanolamine [cytosol] + PPi [cytosol]
   Genes: PCYT2

55. (arm)
   1,2-diacylglycerol-LD-PE pool + CDP-ethanolamine -> pmet_HMR_0614  (cytosol)
   Genes: CEPT1 or SELENOI

56. (No1)
   0.0046975 prot_Q9Y6K0 [extracellular] + pmet_HMR_0614 [cytosol] -> CMP [cytosol] + PE-LD pool [cytosol]
   Genes: CEPT1

57. (arm)
   H2O + PE-LD pool -> pmet_HMR_0642  (cytosol)
   Genes: PLD1 or PLD3 or PLD2

58. (No1)
   0.00029869 prot_Q13393 [extracellular] + pmet_HMR_0642 [cytosol] -> ethanolamine [cytosol] + phosphatidate-LD-PE pool [cytosol]
   Genes: PLD1

59. (arm)
   H2O + phosphatidate-LD-PE pool -> pmet_HMR_0598  (cytosol)
   Genes: PLPP1 or LPIN2 or PLPPR2 or LPIN3 or LPIN1 or PLPP5 or PLPP4

60. (No1)
   7.8468e-07 prot_O14494 [extracellular] + pmet_HMR_0598 [cytosol] -> 1,2-diacylglycerol-LD-PE pool [cytosol] + Pi [cytosol]
   Genes: PLPP1

61. (No2)
   7.8468e-07 prot_Q92539 [extracellular] + pmet_HMR_0598 [cytosol] -> 1,2-diacylglycerol-LD-PE pool [cytosol] + Pi [cytosol]
   Genes: LPIN2

62. (No3)
   7.8468e-07 prot_Q96GM1 [extracellular] + pmet_HMR_0598 [cytosol] -> 1,2-diacylglycerol-LD-PE pool [cytosol] + Pi [cytosol]
   Genes: PLPPR2

63. (No4)
   7.8468e-07 prot_Q9BQK8 [extracellular] + pmet_HMR_0598 [cytosol] -> 1,2-diacylglycerol-LD-PE pool [cytosol] + Pi [cytosol]
   Genes: LPIN3

64. (No5)
   7.8468e-07 prot_Q14693 [extracellular] + pmet_HMR_0598 [cytosol] -> 1,2-diacylglycerol-LD-PE pool [cytosol] + Pi [cytosol]
   Genes: LPIN1

65. (No6)
   7.8468e-07 prot_Q8NEB5 [extracellular] + pmet_HMR_0598 [cytosol] -> 1,2-diacylglycerol-LD-PE pool [cytosol] + Pi [cytosol]
   Genes: PLPP5

66. (No7)
   7.8468e-07 prot_Q5VZY2 [extracellular] + pmet_HMR_0598 [cytosol] -> 1,2-diacylglycerol-LD-PE pool [cytosol] + Pi [cytosol]
   Genes: PLPP4

67. (No2)
   0.00029869 prot_Q8IV08 [extracellular] + pmet_HMR_0642 [cytosol] -> ethanolamine [cytosol] + phosphatidate-LD-PE pool [cytosol]
   Genes: PLD3

68. (No3)
   0.00029869 prot_O14939 [extracellular] + pmet_HMR_0642 [cytosol] -> ethanolamine [cytosol] + phosphatidate-LD-PE pool [cytosol]
   Genes: PLD2

69. (arm)
   H2O + PE-LD pool -> pmet_HMR_0643  (cytosol)
   Genes: PLA2G4C or PLA2G12A or PLAAT3 or PLA2G6 or PLA2G4B

70. (No1)
   1.3275e-08 prot_Q9UP65 [extracellular] + pmet_HMR_0643 [cytosol] -> 1-acyl-PE pool [cytosol] + fatty acid-LD-PE pool [cytosol]
   Genes: PLA2G4C

71. (arm)
   1-acyl-PE pool + acyl-CoA-LD-PE pool -> pmet_HMR_0644  (cytosol)
   Genes: LPCAT2 or LPCAT3 or LPCAT1 or LPCAT4

72. (No1)
   0.00038389 prot_Q7L5N7 [extracellular] + pmet_HMR_0644 [cytosol] -> CoA [cytosol] + PE-LD pool [cytosol]
   Genes: LPCAT2

73. (No1)
   PE-LD pool [cytosol] + SAM [cytosol] + 9.7012e-06 prot_Q9UBM1 [extracellular] -> PE-NME-LD pool [cytosol] + SAH [cytosol]
   Genes: PEMT

74. (No1)
   PE-NME-LD pool [cytosol] + SAM [cytosol] + 9.7012e-06 prot_Q9UBM1 [extracellular] -> H+ [cytosol] + PPE-NME2-LD pool [cytosol] + SAH [cytosol]
   Genes: PEMT

75. (No1)
   H+ [cytosol] + PPE-NME2-LD pool [cytosol] + SAM [cytosol] + 9.7012e-06 prot_Q9UBM1 [extracellular] -> PC-LD pool [cytosol] + SAH [cytosol]
   Genes: PEMT

76. (arm)
   H2O + PC-LD pool -> pmet_HMR_0629  (cytosol)
   Genes: PLD1 or PLD3 or PLD2 or PLD6

77. (No1)
   pmet_HMR_0629 [cytosol] + 0.00029869 prot_Q13393 [extracellular] -> choline [cytosol] + phosphatidate-LD-PC pool [cytosol]
   Genes: PLD1

78. (No2)
   pmet_HMR_0629 [cytosol] + 0.00029869 prot_Q8IV08 [extracellular] -> choline [cytosol] + phosphatidate-LD-PC pool [cytosol]
   Genes: PLD3

79. (No3)
   pmet_HMR_0629 [cytosol] + 0.00029869 prot_O14939 [extracellular] -> choline [cytosol] + phosphatidate-LD-PC pool [cytosol]
   Genes: PLD2

80. (No4)
   pmet_HMR_0629 [cytosol] + 2.2011e-08 prot_Q8N2A8 [extracellular] -> choline [cytosol] + phosphatidate-LD-PC pool [cytosol]
   Genes: PLD6

81. (arm)
   H2O + PC-LD pool -> pmet_HMR_0630  (cytosol)
   Genes: PLA2G4C or PLA2G12A or PLAAT3 or PLA2G6 or PLA2G4B

82. (No1)
   1.3275e-08 prot_Q9UP65 [extracellular] + pmet_HMR_0630 [cytosol] -> 2-lysolecithin pool [cytosol] + fatty acid-LD-PC pool [cytosol]
   Genes: PLA2G4C

83. (arm)
   2-lysolecithin pool + acyl-CoA-LD-PC pool -> pmet_HMR_0632  (cytosol)
   Genes: LPCAT2 or LPCAT3 or LPCAT1 or LPCAT4

84. (No1)
   0.00038389 prot_Q7L5N7 [extracellular] + pmet_HMR_0632 [cytosol] -> CoA [cytosol] + PC-LD pool [cytosol]
   Genes: LPCAT2

85. (No1)
   cholesterol [cytosol] + PC-LD pool [cytosol] + 3.3102e-06 prot_P04180 [extracellular] -> 2-lysolecithin pool [cytosol] + cholesterol-ester pool [cytosol]
   Genes: LCAT

86. (arm)
   2-lysolecithin pool + H2O -> pmet_HMR_0633  (cytosol)
   Genes: LYPLA2 or PNPLA6 or PLA2G15 or LYPLA1 or PNPLA8 or CLCF1

87. (No1)
   pmet_HMR_0633 [cytosol] + 1.5964e-07 prot_O95372 [extracellular] -> fatty acid-LD-PC pool [cytosol] + sn-glycerol-3-PC [cytosol]
   Genes: LYPLA2

88. (No1)
   H2O [cytosol] + sn-glycerol-3-PC [cytosol] + 1.2626e-06 prot_Q9NPB8 [extracellular] -> choline [cytosol] + H+ [cytosol] + sn-glycerol-3-phosphate [cytosol]
   Genes: GPCPD1

89. Glycerophosphocholine Phosphodiesterase (No1)
   H2O [cytosol] + sn-glycerol-3-PC [cytosol] + 1.2626e-06 prot_Q9NPB8 [extracellular] -> choline [cytosol] + H+ [cytosol] + Glycerol 2-Phosphate [cytosol]
   Genes: GPCPD1

90. (No2)
   pmet_HMR_0633 [cytosol] + 4.6962e-06 prot_Q8IY17 [extracellular] -> fatty acid-LD-PC pool [cytosol] + sn-glycerol-3-PC [cytosol]
   Genes: PNPLA6

91. (No3)
   1.4172e-07 prot_Q8NCC3 [extracellular] + pmet_HMR_0633 [cytosol] -> fatty acid-LD-PC pool [cytosol] + sn-glycerol-3-PC [cytosol]
   Genes: PLA2G15

92. (No4)
   pmet_HMR_0633 [cytosol] + 1.5964e-07 prot_O75608 [extracellular] -> fatty acid-LD-PC pool [cytosol] + sn-glycerol-3-PC [cytosol]
   Genes: LYPLA1

93. (No5)
   pmet_HMR_0633 [cytosol] + 4.6962e-06 prot_Q9NP80 [extracellular] -> fatty acid-LD-PC pool [cytosol] + sn-glycerol-3-PC [cytosol]
   Genes: PNPLA8

94. (No6)
   pmet_HMR_0633 [cytosol] + 4.6962e-06 prot_Q9UBD9 [extracellular] -> fatty acid-LD-PC pool [cytosol] + sn-glycerol-3-PC [cytosol]
   Genes: CLCF1

95. (No2)
   0.00038389 prot_Q6P1A2 [extracellular] + pmet_HMR_0632 [cytosol] -> CoA [cytosol] + PC-LD pool [cytosol]
   Genes: LPCAT3

96. (No3)
   0.00038389 prot_Q8NF37 [extracellular] + pmet_HMR_0632 [cytosol] -> CoA [cytosol] + PC-LD pool [cytosol]
   Genes: LPCAT1

97. (No4)
   0.00038389 prot_Q643R3 [extracellular] + pmet_HMR_0632 [cytosol] -> CoA [cytosol] + PC-LD pool [cytosol]
   Genes: LPCAT4

98. (No2)
   1.3275e-08 prot_Q9BZM1 [extracellular] + pmet_HMR_0630 [cytosol] -> 2-lysolecithin pool [cytosol] + fatty acid-LD-PC pool [cytosol]
   Genes: PLA2G12A

99. (No3)
   0.00025253 prot_P53816 [extracellular] + pmet_HMR_0630 [cytosol] -> 2-lysolecithin pool [cytosol] + fatty acid-LD-PC pool [cytosol]
   Genes: PLAAT3

100. (No4)
   1.3275e-08 prot_O60733 [extracellular] + pmet_HMR_0630 [cytosol] -> 2-lysolecithin pool [cytosol] + fatty acid-LD-PC pool [cytosol]
   Genes: PLA2G6

101. (No5)
   1.3275e-08 prot_P0C869 [extracellular] + pmet_HMR_0630 [cytosol] -> 2-lysolecithin pool [cytosol] + fatty acid-LD-PC pool [cytosol]
   Genes: PLA2G4B

102. (No2)
   0.00038389 prot_Q6P1A2 [extracellular] + pmet_HMR_0644 [cytosol] -> CoA [cytosol] + PE-LD pool [cytosol]
   Genes: LPCAT3

103. (No3)
   0.00038389 prot_Q8NF37 [extracellular] + pmet_HMR_0644 [cytosol] -> CoA [cytosol] + PE-LD pool [cytosol]
   Genes: LPCAT1

104. (No4)
   0.00038389 prot_Q643R3 [extracellular] + pmet_HMR_0644 [cytosol] -> CoA [cytosol] + PE-LD pool [cytosol]
   Genes: LPCAT4

105. (arm)
   1-acyl-PE pool + H+ + H2O -> pmet_HMR_0645  (cytosol)
   Genes: LYPLA2 or PNPLA6 or PLA2G15 or LYPLA1 or PNPLA8 or CLCF1

106. (No1)
   1.5964e-07 prot_O95372 [extracellular] + pmet_HMR_0645 [cytosol] -> fatty acid-LD-PE pool [cytosol] + sn-glycerol-3-PE [cytosol]
   Genes: LYPLA2

107. (No1)
   H2O [cytosol] + sn-glycerol-3-PE [cytosol] + 1.2626e-06 prot_Q9NPB8 [extracellular] -> ethanolamine [cytosol] + H+ [cytosol] + sn-glycerol-3-phosphate [cytosol]
   Genes: GPCPD1

108. (No2)
   4.6962e-06 prot_Q8IY17 [extracellular] + pmet_HMR_0645 [cytosol] -> fatty acid-LD-PE pool [cytosol] + sn-glycerol-3-PE [cytosol]
   Genes: PNPLA6

109. (No3)
   1.4172e-07 prot_Q8NCC3 [extracellular] + pmet_HMR_0645 [cytosol] -> fatty acid-LD-PE pool [cytosol] + sn-glycerol-3-PE [cytosol]
   Genes: PLA2G15

110. (No4)
   1.5964e-07 prot_O75608 [extracellular] + pmet_HMR_0645 [cytosol] -> fatty acid-LD-PE pool [cytosol] + sn-glycerol-3-PE [cytosol]
   Genes: LYPLA1

111. (No5)
   4.6962e-06 prot_Q9NP80 [extracellular] + pmet_HMR_0645 [cytosol] -> fatty acid-LD-PE pool [cytosol] + sn-glycerol-3-PE [cytosol]
   Genes: PNPLA8

112. (No6)
   4.6962e-06 prot_Q9UBD9 [extracellular] + pmet_HMR_0645 [cytosol] -> fatty acid-LD-PE pool [cytosol] + sn-glycerol-3-PE [cytosol]
   Genes: CLCF1

113. (No2)
   1.3275e-08 prot_Q9BZM1 [extracellular] + pmet_HMR_0643 [cytosol] -> 1-acyl-PE pool [cytosol] + fatty acid-LD-PE pool [cytosol]
   Genes: PLA2G12A

114. (No3)
   0.00025253 prot_P53816 [extracellular] + pmet_HMR_0643 [cytosol] -> 1-acyl-PE pool [cytosol] + fatty acid-LD-PE pool [cytosol]
   Genes: PLAAT3

115. (No4)
   1.3275e-08 prot_O60733 [extracellular] + pmet_HMR_0643 [cytosol] -> 1-acyl-PE pool [cytosol] + fatty acid-LD-PE pool [cytosol]
   Genes: PLA2G6

116. (No5)
   1.3275e-08 prot_P0C869 [extracellular] + pmet_HMR_0643 [cytosol] -> 1-acyl-PE pool [cytosol] + fatty acid-LD-PE pool [cytosol]
   Genes: PLA2G4B

117. (No2)
   0.0046975 prot_Q9C0D9 [extracellular] + pmet_HMR_0614 [cytosol] -> CMP [cytosol] + PE-LD pool [cytosol]
   Genes: SELENOI

118. (arm)
   1,2-diacylglycerol-LD-PS pool + CDP-ethanolamine -> pmet_HMR_0615  (cytosol)
   Genes: CEPT1 or SELENOI

119. (No1)
   0.0046975 prot_Q9Y6K0 [extracellular] + pmet_HMR_0615 [cytosol] -> CMP [cytosol] + H+ [cytosol] + PE-PS-LD pool [cytosol]
   Genes: CEPT1

120. (No1)
   CO2 [cytosol] + PE-PS-LD pool [cytosol] + 0.0052083 prot_Q9UG56 [extracellular] -> PS-LD pool [cytosol]
   Genes: PISD

121. (arm)
   H2O + PS-LD pool -> pmet_HMR_0660  (cytosol)
   Genes: PLD1 or PLD3 or PLD2

122. (No1)
   0.00029869 prot_Q13393 [extracellular] + pmet_HMR_0660 [cytosol] -> phosphatidate-LD-PS pool [cytosol] + serine [cytosol]
   Genes: PLD1

123. (arm)
   H2O + phosphatidate-LD-PS pool -> pmet_HMR_0599  (cytosol)
   Genes: PLPP1 or LPIN2 or PLPPR2 or LPIN3 or LPIN1 or PLPP5 or PLPP4

124. (No1)
   7.8468e-07 prot_O14494 [extracellular] + pmet_HMR_0599 [cytosol] -> 1,2-diacylglycerol-LD-PS pool [cytosol] + Pi [cytosol]
   Genes: PLPP1

125. (No2)
   7.8468e-07 prot_Q92539 [extracellular] + pmet_HMR_0599 [cytosol] -> 1,2-diacylglycerol-LD-PS pool [cytosol] + Pi [cytosol]
   Genes: LPIN2

126. (No3)
   7.8468e-07 prot_Q96GM1 [extracellular] + pmet_HMR_0599 [cytosol] -> 1,2-diacylglycerol-LD-PS pool [cytosol] + Pi [cytosol]
   Genes: PLPPR2

127. (No4)
   7.8468e-07 prot_Q9BQK8 [extracellular] + pmet_HMR_0599 [cytosol] -> 1,2-diacylglycerol-LD-PS pool [cytosol] + Pi [cytosol]
   Genes: LPIN3

128. (No5)
   7.8468e-07 prot_Q14693 [extracellular] + pmet_HMR_0599 [cytosol] -> 1,2-diacylglycerol-LD-PS pool [cytosol] + Pi [cytosol]
   Genes: LPIN1

129. (No6)
   7.8468e-07 prot_Q8NEB5 [extracellular] + pmet_HMR_0599 [cytosol] -> 1,2-diacylglycerol-LD-PS pool [cytosol] + Pi [cytosol]
   Genes: PLPP5

130. (No7)
   7.8468e-07 prot_Q5VZY2 [extracellular] + pmet_HMR_0599 [cytosol] -> 1,2-diacylglycerol-LD-PS pool [cytosol] + Pi [cytosol]
   Genes: PLPP4

131. (No2)
   0.00029869 prot_Q8IV08 [extracellular] + pmet_HMR_0660 [cytosol] -> phosphatidate-LD-PS pool [cytosol] + serine [cytosol]
   Genes: PLD3

132. (No3)
   0.00029869 prot_O14939 [extracellular] + pmet_HMR_0660 [cytosol] -> phosphatidate-LD-PS pool [cytosol] + serine [cytosol]
   Genes: PLD2

133. (No2)
   0.0046975 prot_Q9C0D9 [extracellular] + pmet_HMR_0615 [cytosol] -> CMP [cytosol] + H+ [cytosol] + PE-PS-LD pool [cytosol]
   Genes: SELENOI

134. (No2)
   5.1071e-06 prot_P35790 [extracellular] + pmet_HMR_0648 [cytosol] -> ADP [cytosol] + ethanolamine-phosphate [cytosol] + H+ [cytosol]
   Genes: CHKA

135. (No3)
   pmet_HMR_0648 [cytosol] + 1.7361 prot_Q9HBU6 [extracellular] -> ADP [cytosol] + ethanolamine-phosphate [cytosol] + H+ [cytosol]
   Genes: ETNK1

136. (No2)
   0.0046975 prot_Q9Y6K0 [extracellular] + pmet_HMR_0625 [cytosol] -> CMP [cytosol] + PC-LD pool [cytosol]
   Genes: CEPT1

137. (No2)
   7.8468e-07 prot_Q92539 [extracellular] + pmet_HMR_0597 [cytosol] -> 1,2-diacylglycerol-LD-PC pool [cytosol] + Pi [cytosol]
   Genes: LPIN2

138. (No3)
   7.8468e-07 prot_Q96GM1 [extracellular] + pmet_HMR_0597 [cytosol] -> 1,2-diacylglycerol-LD-PC pool [cytosol] + Pi [cytosol]
   Genes: PLPPR2

139. (No4)
   7.8468e-07 prot_Q9BQK8 [extracellular] + pmet_HMR_0597 [cytosol] -> 1,2-diacylglycerol-LD-PC pool [cytosol] + Pi [cytosol]
   Genes: LPIN3

140. (No5)
   7.8468e-07 prot_Q14693 [extracellular] + pmet_HMR_0597 [cytosol] -> 1,2-diacylglycerol-LD-PC pool [cytosol] + Pi [cytosol]
   Genes: LPIN1

141. (No6)
   7.8468e-07 prot_Q8NEB5 [extracellular] + pmet_HMR_0597 [cytosol] -> 1,2-diacylglycerol-LD-PC pool [cytosol] + Pi [cytosol]
   Genes: PLPP5

142. (No7)
   7.8468e-07 prot_Q5VZY2 [extracellular] + pmet_HMR_0597 [cytosol] -> 1,2-diacylglycerol-LD-PC pool [cytosol] + Pi [cytosol]
   Genes: PLPP4

143. (No2)
   1.4172e-07 prot_Q9NRZ5 [extracellular] + pmet_HMR_0589 [cytosol] -> CoA [cytosol] + phosphatidate-LD-PC pool [cytosol]
   Genes: AGPAT4

144. (No3)
   1.4172e-07 prot_Q6ZWT7 [extracellular] + pmet_HMR_0589 [cytosol] -> CoA [cytosol] + phosphatidate-LD-PC pool [cytosol]
   Genes: MBOAT2

145. (No4)
   1.4172e-07 prot_Q9NUQ2 [extracellular] + pmet_HMR_0589 [cytosol] -> CoA [cytosol] + phosphatidate-LD-PC pool [cytosol]
   Genes: AGPAT5

146. (No5)
   1.4172e-07 prot_Q9NRZ7 [extracellular] + pmet_HMR_0589 [cytosol] -> CoA [cytosol] + phosphatidate-LD-PC pool [cytosol]
   Genes: AGPAT3

147. (No6)
   1.4172e-07 prot_O15120 [extracellular] + pmet_HMR_0589 [cytosol] -> CoA [cytosol] + phosphatidate-LD-PC pool [cytosol]
   Genes: AGPAT2

148. (No7)
   1.4172e-07 prot_Q6ZNC8 [extracellular] + pmet_HMR_0589 [cytosol] -> CoA [cytosol] + phosphatidate-LD-PC pool [cytosol]
   Genes: MBOAT1

149. (No8)
   1.4172e-07 prot_Q6UWP7 [extracellular] + pmet_HMR_0589 [cytosol] -> CoA [cytosol] + phosphatidate-LD-PC pool [cytosol]
   Genes: LCLAT1

150. (No9)
   1.4172e-07 prot_Q99943 [extracellular] + pmet_HMR_0589 [cytosol] -> CoA [cytosol] + phosphatidate-LD-PC pool [cytosol]
   Genes: AGPAT1

151. (arm)
   1-acylglycerol-3P-LD-PE pool + acyl-CoA-LD-PE pool -> pmet_HMR_0590  (cytosol)
   Genes: ABHD5 or AGPAT4 or MBOAT2 or AGPAT5 or AGPAT3 or AGPAT2 or MBOAT1 or LCLAT1 or AGPAT1

152. (No1)
   1.4172e-07 prot_Q8WTS1 [extracellular] + pmet_HMR_0590 [cytosol] -> CoA [cytosol] + phosphatidate-LD-PE pool [cytosol]
   Genes: ABHD5

153. (No2)
   1.4172e-07 prot_Q9NRZ5 [extracellular] + pmet_HMR_0590 [cytosol] -> CoA [cytosol] + phosphatidate-LD-PE pool [cytosol]
   Genes: AGPAT4

154. (No3)
   1.4172e-07 prot_Q6ZWT7 [extracellular] + pmet_HMR_0590 [cytosol] -> CoA [cytosol] + phosphatidate-LD-PE pool [cytosol]
   Genes: MBOAT2

155. (No4)
   1.4172e-07 prot_Q9NUQ2 [extracellular] + pmet_HMR_0590 [cytosol] -> CoA [cytosol] + phosphatidate-LD-PE pool [cytosol]
   Genes: AGPAT5

156. (No5)
   1.4172e-07 prot_Q9NRZ7 [extracellular] + pmet_HMR_0590 [cytosol] -> CoA [cytosol] + phosphatidate-LD-PE pool [cytosol]
   Genes: AGPAT3

157. (No6)
   1.4172e-07 prot_O15120 [extracellular] + pmet_HMR_0590 [cytosol] -> CoA [cytosol] + phosphatidate-LD-PE pool [cytosol]
   Genes: AGPAT2

158. (No7)
   1.4172e-07 prot_Q6ZNC8 [extracellular] + pmet_HMR_0590 [cytosol] -> CoA [cytosol] + phosphatidate-LD-PE pool [cytosol]
   Genes: MBOAT1

159. (No8)
   1.4172e-07 prot_Q6UWP7 [extracellular] + pmet_HMR_0590 [cytosol] -> CoA [cytosol] + phosphatidate-LD-PE pool [cytosol]
   Genes: LCLAT1

160. (No9)
   1.4172e-07 prot_Q99943 [extracellular] + pmet_HMR_0590 [cytosol] -> CoA [cytosol] + phosphatidate-LD-PE pool [cytosol]
   Genes: AGPAT1

161. (arm)
   1-acylglycerol-3P-LD-PS pool + acyl-CoA-LD-PS pool -> pmet_HMR_0591  (cytosol)
   Genes: ABHD5 or AGPAT4 or MBOAT2 or AGPAT5 or AGPAT3 or AGPAT2 or MBOAT1 or LCLAT1 or AGPAT1

162. (No1)
   1.4172e-07 prot_Q8WTS1 [extracellular] + pmet_HMR_0591 [cytosol] -> CoA [cytosol] + phosphatidate-LD-PS pool [cytosol]
   Genes: ABHD5

163. (No2)
   1.4172e-07 prot_Q9NRZ5 [extracellular] + pmet_HMR_0591 [cytosol] -> CoA [cytosol] + phosphatidate-LD-PS pool [cytosol]
   Genes: AGPAT4

164. (No3)
   1.4172e-07 prot_Q6ZWT7 [extracellular] + pmet_HMR_0591 [cytosol] -> CoA [cytosol] + phosphatidate-LD-PS pool [cytosol]
   Genes: MBOAT2

165. (No4)
   1.4172e-07 prot_Q9NUQ2 [extracellular] + pmet_HMR_0591 [cytosol] -> CoA [cytosol] + phosphatidate-LD-PS pool [cytosol]
   Genes: AGPAT5

166. (No5)
   1.4172e-07 prot_Q9NRZ7 [extracellular] + pmet_HMR_0591 [cytosol] -> CoA [cytosol] + phosphatidate-LD-PS pool [cytosol]
   Genes: AGPAT3

167. (No6)
   1.4172e-07 prot_O15120 [extracellular] + pmet_HMR_0591 [cytosol] -> CoA [cytosol] + phosphatidate-LD-PS pool [cytosol]
   Genes: AGPAT2

168. (No7)
   1.4172e-07 prot_Q6ZNC8 [extracellular] + pmet_HMR_0591 [cytosol] -> CoA [cytosol] + phosphatidate-LD-PS pool [cytosol]
   Genes: MBOAT1

169. (No8)
   1.4172e-07 prot_Q6UWP7 [extracellular] + pmet_HMR_0591 [cytosol] -> CoA [cytosol] + phosphatidate-LD-PS pool [cytosol]
   Genes: LCLAT1

170. (No9)
   1.4172e-07 prot_Q99943 [extracellular] + pmet_HMR_0591 [cytosol] -> CoA [cytosol] + phosphatidate-LD-PS pool [cytosol]
   Genes: AGPAT1

171. (arm)
   1-acylglycerol-3P-LD-PI pool + acyl-CoA-LD-PI pool -> pmet_HMR_0592  (cytosol)
   Genes: ABHD5 or AGPAT4 or MBOAT2 or AGPAT5 or AGPAT3 or AGPAT2 or MBOAT1 or LCLAT1 or AGPAT1

172. (No1)
   1.4172e-07 prot_Q8WTS1 [extracellular] + pmet_HMR_0592 [cytosol] -> CoA [cytosol] + phosphatidate-LD-PI pool [cytosol]
   Genes: ABHD5

173. (arm)
   H2O + phosphatidate-LD-PI pool -> pmet_HMR_0600  (cytosol)
   Genes: PLPP1 or LPIN2 or PLPPR2 or LPIN3 or LPIN1 or PLPP5 or PLPP4

Subsystem: Glycerophospholipid metabolism